Path2Models BMID000000140375: Pentose phosphate pathway
Organism: Ehrlichia ruminantium (strain Gardel)
10 reactions and 7 genes.
The model assigns no subsystems; reactions are grouped by the KEGG pathway of their KEGG reaction, so a group may be only a fragment of its pathway. Arrows are two-way because the pipeline did not curate directions.

1. D-fructose-1,6-bisphosphate D-glyceraldehyde-3-phosphate-lyase (glycerone-phosphate-forming) (MNXR2184_i), EC 4.1.2.13
   D-fructofuranose 1,6-bisphosphate(4-) <-> D-glyceraldehyde 3-phosphate + glycerone phosphate  (intracellular)
   Genes: ERGA_CDS_00560

2. Sedoheptulose-7-phosphate:D-glyceraldehyde-3-phosphate glycolaldehyde transferase (MNXR56324_i), EC 2.2.1.1
   sedoheptulose 7-phosphate(2-) + D-glyceraldehyde 3-phosphate <-> D-xylulose 5-phosphate(2-) + D-ribose 5-phosphate  (intracellular)
   Genes: ERGA_CDS_05780

3. ATP:D-ribose-5-phosphate diphosphotransferase (MNXR55861_i), EC 2.7.6.1
   H(+) + AMP + 5-phosphoribosyl diphosphate <-> ATP + D-ribose 5-phosphate  (intracellular)
   Genes: ERGA_CDS_08250

4. D-ribose-5-phosphate aldose-ketose-isomerase (MNXR55894_i), EC 5.3.1.20, 5.3.1.6
   D-ribulose 5-phosphate(2-) <-> D-ribose 5-phosphate  (intracellular)
   Genes: ERGA_CDS_04200

5. D-Ribulose-5-phosphate 3-epimerase (MNXR4653_i), EC 5.1.3.1
   D-xylulose 5-phosphate(2-) <-> D-ribulose 5-phosphate(2-)  (intracellular)
   Genes: ERGA_CDS_00460

6. D-Fructose 6-phosphate:D-glyceraldehyde-3-phosphate glycolaldehyde transferase (MNXR35646_i), EC 2.2.1.1
   D-xylulose 5-phosphate(2-) + D-erythrose 4-phosphate(2-) <-> D-glyceraldehyde 3-phosphate + beta-D-fructofuranose 6-phosphate(2-)  (intracellular)
   Genes: ERGA_CDS_05780

7. sedoheptulose-7-phosphate:D-glyceraldehyde-3-phosphate glyceronetransferase (MNXR35645_i), EC 2.2.1.2
   D-erythrose 4-phosphate(2-) + beta-D-fructofuranose 6-phosphate(2-) <-> sedoheptulose 7-phosphate(2-) + D-glyceraldehyde 3-phosphate  (intracellular)
   Genes: ERGA_CDS_04690

8. D-Fructose-1,6-bisphosphate 1-phosphohydrolase (MNXR39683_i), EC 3.1.3.11
   H2O + D-fructofuranose 1,6-bisphosphate(4-) <-> beta-D-fructofuranose 6-phosphate(2-) + phosphate  (intracellular)
   Genes: ERGA_CDS_06690

9. ATP:D-fructose-6-phosphate 1-phosphotransferase (MNXR39694_i), EC 2.7.1.11
   H(+) + D-fructofuranose 1,6-bisphosphate(4-) + ADP <-> ATP + beta-D-fructofuranose 6-phosphate(2-)  (intracellular)
   Genes: ERGA_CDS_06690

10. ADP:D-fructose-6-phosphate 1-phosphotransferase (MNXR39702_i), EC 2.7.1.146
   H(+) + AMP + D-fructofuranose 1,6-bisphosphate(4-) <-> ADP + beta-D-fructofuranose 6-phosphate(2-)  (intracellular)
   Genes: ERGA_CDS_06690